AGORA2 Bacillus subtilis subsp spizizenii str W23: Histidine metabolism
Organism: Bacillus subtilis subsp spizizenii str W23
18 reactions and 19 genes.

- ATP + 5-Phospho-alpha-D-ribose 1-diphosphate -> Diphosphate + 1-(5-Phosphoribosyl)-ATP in the cytosol. ATP phosphoribosyltransferase (EC 2.4.2.17), encoded by 655816.3.3496_2.peg.
- Water + 1-(5-Phosphoribosyl)-ATP -> proton + Diphosphate + 1-(5-Phosphoribosyl)-AMP in the cytosol. phosphoribosyl-ATP pyrophosphatase (EC 3.6.1.31), encoded by 655816.3.3489_5_4.peg.
- Water + 1-(5-Phosphoribosyl)-AMP -> 1-(5-Phosphoribosyl)-5-[(5-phosphoribosylamino)methylideneamino]imidazole-4-carboxamide in the cytosol. phosphoribosyl-AMP cyclohydrolase (EC 3.5.4.19), encoded by 655816.3.3489_5_4.peg.
- 1-(5-Phosphoribosyl)-5-[(5-phosphoribosylamino)methylideneamino]imidazole-4-carboxamide <-> 5-[(5-phospho-1-deoxyribulos-1-ylamino)methylideneamino]-1-(5-phosphoribosyl)imidazole-4-carboxamide in the cytosol. 1-(5-phosphoribosyl)-5-[(5-phosphoribosylamino)methylideneamino)imidazole-4-carboxamide isomerase (EC 5.3.1.16), encoded by 655816.3.3491_6.peg.
- L-glutamine + 5-[(5-phospho-1-deoxyribulos-1-ylamino)methylideneamino]-1-(5-phosphoribosyl)imidazole-4-carboxamide -> 5-Amino-1-(5-Phospho-D-ribosyl)imidazole-4-carboxamide + D-erythro-1-(Imidazol-4-yl)glycerol 3-phosphate + L-glutamate + proton in the cytosol. Imidazole-glycerol-3-phosphate synthase (EC 2.4.2.-), encoded by 655816.3.3492_7.peg.
- D-erythro-1-(Imidazol-4-yl)glycerol 3-phosphate -> Water + 3-(Imidazol-4-yl)-2-oxopropyl phosphate in the cytosol. imidazoleglycerol-phosphate dehydratase (EC 4.2.1.19), encoded by 655816.3.3493_8.peg.
- 2-Oxoglutarate + L-Histidinol phosphate <-> L-glutamate + 3-(Imidazol-4-yl)-2-oxopropyl phosphate in the cytosol. Histidinol-phosphate aminotransferase (EC 2.6.1.9), encoded by 655816.3.2260_9.peg.
- Water + L-Histidinol phosphate -> L-Histidinol + hydrogenphosphate in the cytosol. histidinol-phosphatase (EC 3.1.3.15), encoded by 655816.3.2925_11.peg.
- Water + L-Histidinol + 2 Nicotinamide adenine dinucleotide -> 3 proton + L-histidine + 2 Nicotinamide adenine dinucleotide - reduced in the cytosol. histidinol dehydrogenase (EC 1.1.1.23), encoded by 655816.3.3494_15.peg.
- L-histidine -> Ammonium + Urocanate in the cytosol. Histidase (EC 4.3.1.3), encoded by BSUW23_RS19890.
- Water + Urocanate -> 4-Imidazolone-5-propanoate in the cytosol. Urocanase (EC 4.2.1.49), encoded by BSUW23_RS19895.
- 4-Imidazolone-5-propanoate + Water -> N-Formimidoyl-L-glutamate + proton in the cytosol. Imidazolonepropionase (EC 3.5.2.7), encoded by BSUW23_RS19900.
- N-Formimidoyl-L-glutamate + Water + proton -> Formamide + L-glutamate in the cytosol. formimidoylglutamase (EC 3.5.3.8), encoded by BSUW23_RS19905.
- N-Formimidoyl-L-glutamate + proton + 5,6,7,8-Tetrahydrofolate -> 5-Formiminotetrahydrofolate + L-glutamate in the cytosol. Glutamate Formimidoyltransferase (EC 2.1.2.5, 4.3.1.4), no gene assigned.
- L-Histidinol + Nicotinamide adenine dinucleotide <-> proton + L-Histidinal + Nicotinamide adenine dinucleotide - reduced in the cytosol. L-histidinol:NAD+ oxidoreductase, encoded by BSUW23_RS17410.
- Water + L-Histidinal + Nicotinamide adenine dinucleotide -> 2 proton + L-histidine + Nicotinamide adenine dinucleotide - reduced in the cytosol. L-histidinal:NAD+ oxidoreductase, encoded by BSUW23_RS17410.
- Water + imidazole-4-acetaldehyde + Nicotinamide adenine dinucleotide -> 2 proton + imidazol-4-ylacetate + Nicotinamide adenine dinucleotide - reduced in the cytosol. Imidazole Acetaldeyde Dehydrogenase (EC 1.2.1.3), encoded by BSUW23_RS03950 or BSUW23_RS20145 or BSUW23_RS19035 or BSUW23_RS19540 or BSUW23_RS10520.
- Water + Indole-3-acetamide -> indole-3-acetate + Ammonium in the cytosol. iad[c] amidohydrolase (EC 3.5.1.4), encoded by BSUW23_RS07240.